Taurine and hypotaurine metabolism in Acinetobacter beijerinckii CIP 110307
Subsystem of 1217648.3 (emmamglass/ProbioticsAndWomensHealth), a genome-scale metabolic model of Acinetobacter beijerinckii CIP 110307. It holds 4 reactions and 5 genes.
The model file names no subsystems; reactions are grouped by the subsystem or pathway that their identifiers have in BiGG, VMH, KEGG or MetaCyc, so a group may be only a fragment of its pathway.
Identifiers like ajn:BVL33_03790 are KEGG genes, often of other species, which seem to stand in for this genome's matching genes.

- Phosphate + Acetyl-CoA <=> Acetylphosphate + CoA in the cytosol. Acetyl-Coa:Phosphate Acetyltransferase (EC 2.3.1.8), encoded by ajn:BVL33_03790.
- ATP + Acetate <=> ADP + Acetylphosphate in the cytosol. Acetate Kinase (Ec:2.7.2.1) (EC 2.7.2.15), encoded by achr:C2U31_11105 or ajn:BVL33_03795.
- (5-L-Glutamyl)-peptide + Taurine <=> 5-Glutamyl-taurine + Peptide in the cytosol. (5-L-Glutamyl)-Peptide:Taurine 5-Glutamyltransferase (EC 2.3.2.2), encoded by hpaz:K756_11830.
- O2 + 2-Oxoglutarate + Taurine => Aminoacetaldehyde + CO2 + Succinate + Sulfite in the cytosol. Taurine, 2-oxoglutarate:O2 oxidoreductase (sulfite-forming) (EC 1.14.11.17), encoded by ads:FPL17_08645.